A KEGG organism pathway
Organism: Kitasatospora sp. CMC57 (Prokaryotes > Bacteria > Actinomycetota > Kitasatospora)
Genes are placed on KEGG's reference pathway by orthology. The organism may not use every step.
Only part of this genome's gene assignments is listed here.

Reactions
  Phosphatidylcholine => Choline phosphate + 1,2-Diacyl-sn-glycerol. Phosphatidylcholine + H2O <=> 1,2-Diacyl-sn-glycerol + Choline phosphate (R01312, EC 3.1.4.3). Catalysed by phospholipase C: KCMC57_up06640.
  Phosphatidylethanolamine => Ethanolamine phosphate + 1,2-Diacyl-sn-glycerol. Phosphatidylethanolamine + H2O <=> 1,2-Diacyl-sn-glycerol + Ethanolamine phosphate (R02052, EC 3.1.4.3). Catalysed by phospholipase C: KCMC57_up06640.
  Phosphatidylglycerol => 1,2-Diacyl-sn-glycerol + 1,2-Diacyl-sn-glycerol. Phosphatidylglycerol + H2O <=> 1,2-Diacyl-sn-glycerol + sn-Glycerol 3-phosphate (R02027, EC 3.1.4.3). Catalysed by phospholipase C: KCMC57_up06640.

The pathway described above: Glycerophospholipid metabolism - Kitasatospora sp. CMC57
KEGG pathway kic00564
Class: Metabolism > Lipid metabolism
